Pathway: Biosynthesis of amino acids - Amaranthus tricolor (tampala)
KEGG pathway atri01230
Organism: Amaranthus tricolor (tampala) (Eukaryotes > Plants > Eudicots > Amaranth family)
The steps and any description are KEGG's general ones. This genome's genes are matched to them by orthology.
Class: Pathway map

[Valine/isoleucine biosynthesis, pyruvate => valine / 2-oxobutanoate => isoleucine (module M00019, complete in this genome)]
Step 1: Pyruvate => (S)-2-Acetolactate. (S)-2-Acetolactate + CO2 <=> 2 Pyruvate (R00226, EC 2.2.1.6). Catalysed by acetolactate synthase I/II/III large subunit: 130797457; acetolactate synthase I/III small subunit: 130797051, 130806676, 130817917.
Step 2: (S)-2-Acetolactate <=> 3-Hydroxy-3-methyl-2-oxobutanoic acid (R05071, EC 1.1.1.86). Catalysed by ketol-acid reductoisomerase: 130822849.
Step 3: 3-Hydroxy-3-methyl-2-oxobutanoic acid => (R)-2,3-Dihydroxy-3-methylbutanoate. (R)-2,3-Dihydroxy-3-methylbutanoate + NADP+ <=> 3-Hydroxy-3-methyl-2-oxobutanoic acid + NADPH + H+ (R04440, EC 1.1.1.86). Catalysed by ketol-acid reductoisomerase: 130822849.
- Alternative to steps 2-3: (S)-2-Acetolactate => (R)-2,3-Dihydroxy-3-methylbutanoate. (R)-2,3-Dihydroxy-3-methylbutanoate + NADP+ <=> (S)-2-Acetolactate + NADPH + H+ (R04439, EC 1.1.1.86). Catalysed by ketol-acid reductoisomerase: 130822849.
Step 4: (R)-2,3-Dihydroxy-3-methylbutanoate => 3-Methyl-2-oxobutanoic acid. (R)-2,3-Dihydroxy-3-methylbutanoate <=> 3-Methyl-2-oxobutanoic acid + H2O (R04441, EC 4.2.1.9). Catalysed by dihydroxy-acid dehydratase: 130818266.
Step 5: 3-Methyl-2-oxobutanoic acid <=> L-Valine. L-Valine + 2-Oxoglutarate <=> 3-Methyl-2-oxobutanoic acid + L-Glutamate (R01214, EC 2.6.1.42). Catalysed by branched-chain amino acid aminotransferase: 130798111, 130807370, 130810563, 130814812.
Step 6: New starting compound: 2-Oxobutanoate => (S)-2-Aceto-2-hydroxybutanoate. Pyruvate + 2-Oxobutanoate <=> (S)-2-Aceto-2-hydroxybutanoate + CO2 (R08648, EC 2.2.1.6). Catalysed by acetolactate synthase I/II/III large subunit: 130797457; acetolactate synthase I/III small subunit: 130797051, 130806676, 130817917.
Step 7: (S)-2-Aceto-2-hydroxybutanoate <=> (R)-3-Hydroxy-3-methyl-2-oxopentanoate (R05069, EC 1.1.1.86). Catalysed by ketol-acid reductoisomerase: 130822849.
Step 8: (R)-3-Hydroxy-3-methyl-2-oxopentanoate => (R)-2,3-Dihydroxy-3-methylpentanoate. (R)-2,3-Dihydroxy-3-methylpentanoate + NADP+ <=> (R)-3-Hydroxy-3-methyl-2-oxopentanoate + NADPH + H+ (R05068, EC 1.1.1.86). Catalysed by ketol-acid reductoisomerase: 130822849.
Step 9: (R)-2,3-Dihydroxy-3-methylpentanoate => (S)-3-Methyl-2-oxopentanoic acid. (R)-2,3-Dihydroxy-3-methylpentanoate <=> (S)-3-Methyl-2-oxopentanoic acid + H2O (R05070, EC 4.2.1.9). Catalysed by dihydroxy-acid dehydratase: 130818266.
Step 10: (S)-3-Methyl-2-oxopentanoic acid <=> L-Isoleucine. L-Isoleucine + 2-Oxoglutarate <=> (S)-3-Methyl-2-oxopentanoic acid + L-Glutamate (R02199, EC 2.6.1.42). Catalysed by branched-chain amino acid aminotransferase: 130798111, 130807370, 130810563, 130814812.

[Lysine biosynthesis, DAP aminotransferase pathway, aspartate => lysine (module M00527, complete in this genome)]
Step 1: L-Aspartate => 4-Phospho-L-aspartate. ATP + L-Aspartate <=> ADP + 4-Phospho-L-aspartate (R00480, EC 2.7.2.4). Catalysed by aspartate kinase: 130820709; bifunctional aspartokinase / homoserine dehydrogenase 1: 130805270.
Step 2: 4-Phospho-L-aspartate => L-Aspartate 4-semialdehyde. L-Aspartate 4-semialdehyde + Orthophosphate + NADP+ <=> 4-Phospho-L-aspartate + NADPH + H+ (R02291, EC 1.2.1.11). Catalysed by aspartate-semialdehyde dehydrogenase: 130810079.
Step 3: L-Aspartate 4-semialdehyde => (2S,4S)-4-Hydroxy-2,3,4,5-tetrahydrodipicolinate. L-Aspartate 4-semialdehyde + Pyruvate <=> (2S,4S)-4-Hydroxy-2,3,4,5-tetrahydrodipicolinate + H2O (R10147, EC 4.3.3.7). Catalysed by 4-hydroxy-tetrahydrodipicolinate synthase: 130806570, 130827335.
Step 4: (2S,4S)-4-Hydroxy-2,3,4,5-tetrahydrodipicolinate => 2,3,4,5-Tetrahydrodipicolinate. 2,3,4,5-Tetrahydrodipicolinate + NAD+ + H2O <=> (2S,4S)-4-Hydroxy-2,3,4,5-tetrahydrodipicolinate + NADH + H+ (R04198, EC 1.17.1.8). Catalysed by 4-hydroxy-tetrahydrodipicolinate reductase: 130818306. Alternatively: 2,3,4,5-Tetrahydrodipicolinate + NADP+ + H2O <=> (2S,4S)-4-Hydroxy-2,3,4,5-tetrahydrodipicolinate + NADPH + H+ (R04199, EC 1.17.1.8). Catalysed by 4-hydroxy-tetrahydrodipicolinate reductase: 130818306.
Step 5: 2,3,4,5-Tetrahydrodipicolinate => LL-2,6-Diaminoheptanedioate. LL-2,6-Diaminoheptanedioate + 2-Oxoglutarate <=> 2,3,4,5-Tetrahydrodipicolinate + L-Glutamate + H2O (R07613, EC 2.6.1.83). Catalysed by LL-diaminopimelate aminotransferase: 130798694, 130802758.
Step 6: LL-2,6-Diaminoheptanedioate <=> meso-2,6-Diaminoheptanedioate (R02735, EC 5.1.1.7). Catalysed by diaminopimelate epimerase: 130801326.
Step 7: meso-2,6-Diaminoheptanedioate => L-Lysine. meso-2,6-Diaminoheptanedioate <=> L-Lysine + CO2 (R00451, EC 4.1.1.20). Catalysed by diaminopimelate decarboxylase: 130806474, 130815611.

[Histidine biosynthesis, PRPP => histidine (module M00026, complete in this genome)]
Step 1: 5-Phospho-alpha-D-ribose 1-diphosphate => 1-(5-Phospho-D-ribosyl)-ATP. 1-(5-Phospho-D-ribosyl)-ATP + Diphosphate <=> ATP + 5-Phospho-alpha-D-ribose 1-diphosphate (R01071, EC 2.4.2.17). Catalysed by ATP phosphoribosyltransferase: 130808974, 130821416.
Step 2: 1-(5-Phospho-D-ribosyl)-ATP => Phosphoribosyl-AMP. 1-(5-Phospho-D-ribosyl)-ATP + H2O <=> Phosphoribosyl-AMP + Diphosphate (R04035, EC 3.6.1.31). Catalysed by phosphoribosyl-AMP cyclohydrolase / phosphoribosyl-ATP pyrophosphohydrolase: 130797564.
Step 3: Phosphoribosyl-AMP => 5-(5-Phospho-D-ribosylaminoformimino)-1-(5-phosphoribosyl)-imidazole-4-carboxamide. Phosphoribosyl-AMP + H2O <=> 5-(5-Phospho-D-ribosylaminoformimino)-1-(5-phosphoribosyl)-imidazole-4-carboxamide (R04037, EC 3.5.4.19). Catalysed by phosphoribosyl-AMP cyclohydrolase / phosphoribosyl-ATP pyrophosphohydrolase: 130797564.
Step 4: 5-(5-Phospho-D-ribosylaminoformimino)-1-(5-phosphoribosyl)-imidazole-4-carboxamide <=> N-(5'-Phospho-D-1'-ribulosylformimino)-5-amino-1-(5''-phospho-D-ribosyl)-4-imidazolecarboxamide (R04640, EC 5.3.1.16). Catalysed by phosphoribosylformimino-5-aminoimidazole carboxamide ribotide isomerase: 130818012.
Step 5: N-(5'-Phospho-D-1'-ribulosylformimino)-5-amino-1-(5''-phospho-D-ribosyl)-4-imidazolecarboxamide => D-erythro-1-(Imidazol-4-yl)glycerol 3-phosphate. N-(5'-Phospho-D-1'-ribulosylformimino)-5-amino-1-(5''-phospho-D-ribosyl)-4-imidazolecarboxamide + L-Glutamine <=> D-erythro-1-(Imidazol-4-yl)glycerol 3-phosphate + 1-(5'-Phosphoribosyl)-5-amino-4-imidazolecarboxamide + L-Glutamate (R04558, EC 4.3.2.10). Catalysed by imidazole glycerol-phosphate synthase: 130826272.
Step 6: D-erythro-1-(Imidazol-4-yl)glycerol 3-phosphate => 3-(Imidazol-4-yl)-2-oxopropyl phosphate. D-erythro-1-(Imidazol-4-yl)glycerol 3-phosphate <=> 3-(Imidazol-4-yl)-2-oxopropyl phosphate + H2O (R03457, EC 4.2.1.19). Catalysed by imidazoleglycerol-phosphate dehydratase: 130815949.
Step 7: 3-(Imidazol-4-yl)-2-oxopropyl phosphate => L-Histidinol phosphate. L-Histidinol phosphate + 2-Oxoglutarate <=> 3-(Imidazol-4-yl)-2-oxopropyl phosphate + L-Glutamate (R03243, EC 2.6.1.9). Catalysed by histidinol-phosphate aminotransferase: 130810473.
Step 8: L-Histidinol phosphate => L-Histidinol. L-Histidinol phosphate + H2O <=> L-Histidinol + Orthophosphate (R03013, EC 3.1.3.15). Catalysed by inositol-phosphate phosphatase / L-galactose 1-phosphate phosphatase / histidinol-phosphatase: 130823150.
Step 9: L-Histidinol => L-Histidinal. L-Histidinol + NAD+ <=> L-Histidinal + NADH + H+ (R03012, EC 1.1.1.23). Catalysed by histidinol dehydrogenase: 130811501.
Step 10: L-Histidinal => L-Histidine. L-Histidinal + H2O + NAD+ <=> L-Histidine + NADH + H+ (R01163, EC 1.1.1.23). Catalysed by histidinol dehydrogenase: 130811501.

[Methionine biosynthesis, aspartate => homoserine => methionine (module M00017, complete in this genome)]
Step 1: L-Aspartate => 4-Phospho-L-aspartate. Reaction R00480 (130820709, 130805270), as in step 1 of module M00527.
Step 2: 4-Phospho-L-aspartate => L-Aspartate 4-semialdehyde. Reaction R02291 (130810079), as in step 2 of module M00527.
Step 3: L-Aspartate 4-semialdehyde => L-Homoserine. L-Homoserine + NAD+ <=> L-Aspartate 4-semialdehyde + NADH + H+ (R01773, EC 1.1.1.3). Catalysed by bifunctional aspartokinase / homoserine dehydrogenase 1: 130805270. Alternatively: L-Homoserine + NADP+ <=> L-Aspartate 4-semialdehyde + NADPH + H+ (R01775, EC 1.1.1.3). Catalysed by bifunctional aspartokinase / homoserine dehydrogenase 1: 130805270.
Step 4: L-Homoserine => O-Succinyl-L-homoserine. Reaction R01777. No gene is listed for this step.
Step 5: O-Succinyl-L-homoserine => L-Cystathionine. O-Succinyl-L-homoserine + L-Cysteine <=> L-Cystathionine + Succinate (R03260, EC 2.5.1.48). Catalysed by cystathionine gamma-synthase: 130801870.
Step 6: From the product of step 3: L-Homoserine => O-Phospho-L-homoserine. ATP + L-Homoserine <=> ADP + O-Phospho-L-homoserine (R01771, EC 2.7.1.39). Catalysed by homoserine kinase: 130805204.
Step 7: O-Phospho-L-homoserine => L-Cystathionine. O-Phospho-L-homoserine + L-Cysteine <=> L-Cystathionine + Orthophosphate (R13363, EC 2.5.1.160). Catalysed by plant cystathionine gamma-synthase: 130801870.
Step 8: L-Cystathionine => L-Homocysteine. L-Cystathionine + H2O <=> L-Homocysteine + Ammonia + Pyruvate (R01286, EC 4.4.1.13). Catalysed by cysteine-S-conjugate beta-lyase: 130815546.
Step 9: L-Homocysteine => L-Methionine. 5-Methyltetrahydropteroyltri-L-glutamate + L-Homocysteine <=> Tetrahydropteroyltri-L-glutamate + L-Methionine (R04405, EC 2.1.1.14). Catalysed by 5-methyltetrahydropteroyltriglutamate--homocysteine methyltransferase: 130804489, 130804490, 130813422, 130827728.

[Shikimate pathway, phosphoenolpyruvate + erythrose-4P => chorismate (module M00022, complete in this genome)]
Step 1: Phosphoenolpyruvate + D-Erythrose 4-phosphate => 2-Dehydro-3-deoxy-D-arabino-heptonate 7-phosphate. Phosphoenolpyruvate + D-Erythrose 4-phosphate + H2O <=> 2-Dehydro-3-deoxy-D-arabino-heptonate 7-phosphate + Orthophosphate (R01826, EC 2.5.1.54). Catalysed by 3-deoxy-7-phosphoheptulonate synthase: 130800095, 130806317, 130811251.
Step 2: 2-Dehydro-3-deoxy-D-arabino-heptonate 7-phosphate => 3-Dehydroquinate. 2-Dehydro-3-deoxy-D-arabino-heptonate 7-phosphate <=> 3-Dehydroquinate + Orthophosphate (R03083, EC 4.2.3.4). Catalysed by 3-dehydroquinate synthase: 130823893.
Step 3: 3-Dehydroquinate => 3-Dehydroshikimate. 3-Dehydroquinate <=> 3-Dehydroshikimate + H2O (R03084, EC 4.2.1.10). Catalysed by 3-dehydroquinate dehydratase / shikimate dehydrogenase: 130810525.
Step 4: 3-Dehydroshikimate => Shikimate. Shikimate + NADP+ <=> 3-Dehydroshikimate + NADPH + H+ (R02413, EC 1.1.1.25). Catalysed by 3-dehydroquinate dehydratase / shikimate dehydrogenase: 130810525.
Step 5: Shikimate => Shikimate 3-phosphate. ATP + Shikimate <=> ADP + Shikimate 3-phosphate (R02412, EC 2.7.1.71). Catalysed by shikimate kinase: 130807933.
Step 6: Shikimate 3-phosphate => 5-O-(1-Carboxyvinyl)-3-phosphoshikimate. Phosphoenolpyruvate + Shikimate 3-phosphate <=> Orthophosphate + 5-O-(1-Carboxyvinyl)-3-phosphoshikimate (R03460, EC 2.5.1.19). Catalysed by 3-phosphoshikimate 1-carboxyvinyltransferase: 130811495.
Step 7: 5-O-(1-Carboxyvinyl)-3-phosphoshikimate => Chorismate. 5-O-(1-Carboxyvinyl)-3-phosphoshikimate <=> Chorismate + Orthophosphate (R01714, EC 4.2.3.5). Catalysed by chorismate synthase: 130828258.

[Tryptophan biosynthesis, chorismate => tryptophan (module M00023, complete in this genome)]
Step 1: Chorismate => Anthranilate. Chorismate + Ammonia <=> Anthranilate + Pyruvate + H2O (R00985, EC 4.1.3.27). Catalysed by anthranilate synthase component I: 130814267, 130814271, 130826853; anthranilate synthase component II: 130814584, 130826005. Alternatively: Chorismate + L-Glutamine <=> Anthranilate + Pyruvate + L-Glutamate (R00986, EC 4.1.3.27). Catalysed by anthranilate synthase component I: 130814267, 130814271, 130826853; anthranilate synthase component II: 130814584, 130826005.
Step 2: Anthranilate => N-(5-Phospho-D-ribosyl)anthranilate. N-(5-Phospho-D-ribosyl)anthranilate + Diphosphate <=> Anthranilate + 5-Phospho-alpha-D-ribose 1-diphosphate (R01073, EC 2.4.2.18). Catalysed by anthranilate phosphoribosyltransferase: 130797630, 130800149.
Step 3: N-(5-Phospho-D-ribosyl)anthranilate <=> 1-(2-Carboxyphenylamino)-1-deoxy-D-ribulose 5-phosphate (R03509, EC 5.3.1.24). Catalysed by phosphoribosylanthranilate isomerase: 130799901, 130807032.
Step 4: 1-(2-Carboxyphenylamino)-1-deoxy-D-ribulose 5-phosphate => Indoleglycerol phosphate. 1-(2-Carboxyphenylamino)-1-deoxy-D-ribulose 5-phosphate <=> Indoleglycerol phosphate + CO2 + H2O (R03508, EC 4.1.1.48). Catalysed by indole-3-glycerol phosphate synthase: 130802311, 130802875.
Step 5: Indoleglycerol phosphate => L-Tryptophan. L-Serine + Indoleglycerol phosphate <=> L-Tryptophan + D-Glyceraldehyde 3-phosphate + H2O (R02722, EC 4.2.1.20). Catalysed by tryptophan synthase alpha chain: 130798562, 130800258; tryptophan synthase beta chain: 130808191, 130814637, 130815758; tryptophan synthase beta chain: 130803483.

[Ornithine biosynthesis, glutamate => ornithine (module M00028, complete in this genome)]
Step 1: L-Glutamate => N-Acetyl-L-glutamate. Acetyl-CoA + L-Glutamate <=> CoA + N-Acetyl-L-glutamate (R00259, EC 2.3.1.1). Catalysed by glutamate N-acetyltransferase / amino-acid N-acetyltransferase: 130816029; amino-acid N-acetyltransferase: 130807709.
Step 2: N-Acetyl-L-glutamate => N-Acetyl-L-glutamate 5-phosphate. ATP + N-Acetyl-L-glutamate <=> ADP + N-Acetyl-L-glutamate 5-phosphate (R02649, EC 2.7.2.8). Catalysed by acetylglutamate kinase: 130809724, 130811072.
Step 3: N-Acetyl-L-glutamate 5-phosphate => N-Acetyl-L-glutamate 5-semialdehyde. N-Acetyl-L-glutamate 5-semialdehyde + Orthophosphate + NADP+ <=> N-Acetyl-L-glutamate 5-phosphate + NADPH + H+ (R03443, EC 1.2.1.38). Catalysed by N-acetyl-gamma-glutamyl-phosphate reductase: 130825858.
Step 4: N-Acetyl-L-glutamate 5-semialdehyde => N-Acetylornithine. N-Acetylornithine + 2-Oxoglutarate <=> N-Acetyl-L-glutamate 5-semialdehyde + L-Glutamate (R02283, EC 2.6.1.11). Catalysed by acetylornithine aminotransferase: 130801953.
Step 5: N-Acetylornithine => L-Ornithine. N-Acetylornithine + H2O <=> Acetate + L-Ornithine (R00669, EC 3.5.1.14, 3.5.1.16). Catalysed by acetylornithine deacetylase: 130800905; aminoacylase: 130804387, 130805217, 130825588. Alternatively: N-Acetylornithine + L-Glutamate <=> L-Ornithine + N-Acetyl-L-glutamate (R02282, EC 2.3.1.35). Catalysed by glutamate N-acetyltransferase / amino-acid N-acetyltransferase: 130816029.

[Glycolysis, core module involving three-carbon compounds (module M00002, complete in this genome)]
Step 1: Glycerone phosphate <=> D-Glyceraldehyde 3-phosphate. D-Glyceraldehyde 3-phosphate <=> Glycerone phosphate (R01015, EC 5.3.1.1). Catalysed by triosephosphate isomerase (TIM): 130803253, 130803536, 130803551, 130803601.
Step 2: D-Glyceraldehyde 3-phosphate <=> 3-Phospho-D-glyceroyl phosphate. D-Glyceraldehyde 3-phosphate + Orthophosphate + NAD+ <=> 3-Phospho-D-glyceroyl phosphate + NADH + H+ (R01061, EC 1.2.1.12). Catalysed by glyceraldehyde 3-phosphate dehydrogenase (phosphorylating): 130797678, 130799967, 130802907, 130808905, 130808906, 130821447.
Step 3: 3-Phospho-D-glyceroyl phosphate <=> 3-Phospho-D-glycerate. ATP + 3-Phospho-D-glycerate <=> ADP + 3-Phospho-D-glyceroyl phosphate (R01512, EC 2.7.2.3). Catalysed by phosphoglycerate kinase: 130802901, 130803457, 130804060, 130827599.
Step 4: 3-Phospho-D-glycerate <=> 2-Phospho-D-glycerate. 2-Phospho-D-glycerate <=> 3-Phospho-D-glycerate (R01518, EC 5.4.2.11, 5.4.2.12). Catalysed by 2,3-bisphosphoglycerate-dependent phosphoglycerate mutase: 130811018; 2,3-bisphosphoglycerate-independent phosphoglycerate mutase: 130806504, 130809244; 2,3-bisphosphoglycerate-dependent phosphoglycerate mutase: 130808803, 130820382.
Step 5: 2-Phospho-D-glycerate <=> Phosphoenolpyruvate. 2-Phospho-D-glycerate <=> Phosphoenolpyruvate + H2O (R00658, EC 4.2.1.11). Catalysed by enolase 1/2/3: 130800432, 130826734, 130826735, 130826794.
Step 6: Phosphoenolpyruvate => Pyruvate. ATP + Pyruvate <=> ADP + Phosphoenolpyruvate (R00200, EC 2.7.1.40). Catalysed by pyruvate kinase: 130798558, 130799169, 130806512, 130812658, 130813769, 130817628, 130825257, 130826134, 130826761.

[Pentose phosphate pathway, non-oxidative phase, fructose-6P => ribose-5P (module M00007, complete in this genome)]
Step 1: D-Fructose 6-phosphate + D-Glyceraldehyde 3-phosphate <=> D-Erythrose 4-phosphate + D-Xylulose 5-phosphate (R01067, EC 2.2.1.1). Catalysed by transketolase: 130806970, 130811497, 130825384.
Step 2: D-Erythrose 4-phosphate + D-Fructose 6-phosphate <=> Sedoheptulose 7-phosphate + D-Glyceraldehyde 3-phosphate. Sedoheptulose 7-phosphate + D-Glyceraldehyde 3-phosphate <=> D-Erythrose 4-phosphate + D-Fructose 6-phosphate (R08575, EC 2.2.1.2). Catalysed by transaldolase: 130801287, 130809031.
Step 3: Sedoheptulose 7-phosphate + D-Glyceraldehyde 3-phosphate <=> D-Ribose 5-phosphate + D-Xylulose 5-phosphate (R01641, EC 2.2.1.1). Catalysed by transketolase: 130806970, 130811497, 130825384.
Step 4: D-Xylulose 5-phosphate <=> D-Ribulose 5-phosphate. D-Ribulose 5-phosphate <=> D-Xylulose 5-phosphate (R01529, EC 5.1.3.1). Catalysed by ribulose-phosphate 3-epimerase: 130797571, 130800541, 130804883.
Step 5: D-Ribulose 5-phosphate <=> D-Ribose 5-phosphate. D-Ribose 5-phosphate <=> D-Ribulose 5-phosphate (R01056, EC 5.3.1.6). Catalysed by ribose 5-phosphate isomerase A: 130828101, 130828758.

[Citrate cycle, first carbon oxidation, oxaloacetate => 2-oxoglutarate (module M00010, complete in this genome)]
Step 1: Oxaloacetate + Acetyl-CoA => Citrate. Citrate + CoA <=> Acetyl-CoA + H2O + Oxaloacetate (R00351, EC 2.3.3.1). Catalysed by citrate synthase: 130806894, 130828951.
Step 2: Citrate => Isocitrate. Citrate <=> cis-Aconitate + H2O (R01325, EC 4.2.1.3). Catalysed by aconitate hydratase: 130818253, 130823623. Then: Isocitrate <=> cis-Aconitate + H2O (R01900, EC 4.2.1.3). Catalysed by aconitate hydratase: 130818253, 130823623. Alternatively: Citrate <=> Isocitrate (R01324, EC 4.2.1.3). Catalysed by aconitate hydratase: 130818253, 130823623.
Step 3: Isocitrate => 2-Oxoglutarate. Isocitrate + NADP+ <=> Oxalosuccinate + NADPH + H+ (R01899, EC 1.1.1.42). Catalysed by isocitrate dehydrogenase: 130801266, 130810290, 130825439. Then: Oxalosuccinate <=> 2-Oxoglutarate + CO2 (R00268, EC 1.1.1.42). Catalysed by isocitrate dehydrogenase: 130801266, 130810290, 130825439. Alternatively: Isocitrate + NADP+ <=> 2-Oxoglutarate + CO2 + NADPH + H+ (R00267, EC 1.1.1.42). Catalysed by isocitrate dehydrogenase: 130801266, 130810290, 130825439. Alternatively: Isocitrate + NAD+ <=> 2-Oxoglutarate + CO2 + NADH + H+ (R00709, EC 1.1.1.41). Catalysed by isocitrate dehydrogenase (NAD+): 130797715, 130805372, 130807833, 130810512, 130820692.

[Phenylalanine biosynthesis, chorismate => arogenate => phenylalanine (module M00910, complete in this genome)]
Step 1: Chorismate <=> Prephenate (R01715, EC 5.4.99.5). Catalysed by chorismate mutase: 130801887, 130802822, 130804285.
Step 2: Prephenate => L-Arogenate. Oxaloacetate + L-Arogenate <=> L-Aspartate + Prephenate (R01731, EC 2.6.1.78). Catalysed by bifunctional aspartate aminotransferase and glutamate/aspartate-prephenate aminotransferase: 130818043. Alternatively: L-Arogenate + 2-Oxoglutarate <=> Prephenate + L-Glutamate (R07276, EC 2.6.1.79). Catalysed by bifunctional aspartate aminotransferase and glutamate/aspartate-prephenate aminotransferase: 130818043.
Step 3: L-Arogenate => L-Phenylalanine. L-Arogenate <=> L-Phenylalanine + H2O + CO2 (R00691, EC 4.2.1.51, 4.2.1.91). Catalysed by arogenate/prephenate dehydratase: 130805392, 130806018, 130806536, 130806816, 130821486, 130823758.

[Serine biosynthesis, glycerate-3P => serine (module M00020, complete in this genome)]
Step 1: 3-Phospho-D-glycerate <=> 3-Phosphonooxypyruvate. 3-Phospho-D-glycerate + NAD+ <=> 3-Phosphonooxypyruvate + NADH + H+ (R01513, EC 1.1.1.95). Catalysed by D-3-phosphoglycerate dehydrogenase / 2-oxoglutarate reductase: 130824374, 130824949, 130824964, 130827235.
Step 2: 3-Phosphonooxypyruvate <=> O-Phospho-L-serine. O-Phospho-L-serine + 2-Oxoglutarate <=> 3-Phosphonooxypyruvate + L-Glutamate (R04173, EC 2.6.1.52). Catalysed by phosphoserine aminotransferase: 130824321.
Step 3: O-Phospho-L-serine => L-Serine. O-Phospho-L-serine + H2O <=> L-Serine + Orthophosphate (R00582, EC 3.1.3.3). Catalysed by phosphoserine phosphatase: 130798380.

[Proline biosynthesis, glutamate => proline (module M00015, complete in this genome)]
Step 1: L-Glutamate => L-Glutamyl 5-phosphate. ATP + L-Glutamate <=> ADP + L-Glutamyl 5-phosphate (R00239, EC 2.7.2.11). Catalysed by delta-1-pyrroline-5-carboxylate synthetase: 130802959, 130803582.
Step 2: L-Glutamyl 5-phosphate => L-Glutamate 5-semialdehyde. L-Glutamate 5-semialdehyde + Orthophosphate + NADP+ <=> L-Glutamyl 5-phosphate + NADPH + H+ (R03313, EC 1.2.1.41). Catalysed by delta-1-pyrroline-5-carboxylate synthetase: 130802959, 130803582.
Step 3: L-Glutamate 5-semialdehyde => (S)-1-Pyrroline-5-carboxylate. L-Glutamate 5-semialdehyde <=> (S)-1-Pyrroline-5-carboxylate + H2O (R03314). Non-enzymatic.
Step 4: (S)-1-Pyrroline-5-carboxylate => L-Proline. L-Proline + NADP+ <=> (S)-1-Pyrroline-5-carboxylate + NADPH + H+ (R01251, EC 1.5.1.2). Catalysed by pyrroline-5-carboxylate reductase: 130820088, 130826127.

[Arginine biosynthesis, ornithine => arginine (module M00844, complete in this genome)]
Step 1: Carbamoyl phosphate + L-Ornithine => L-Citrulline. Carbamoyl phosphate + L-Ornithine <=> Orthophosphate + L-Citrulline (R01398, EC 2.1.3.3). Catalysed by ornithine carbamoyltransferase: 130823972.
Step 2: L-Citrulline + L-Aspartate => N-(L-Arginino)succinate. ATP + L-Citrulline + L-Aspartate <=> AMP + Diphosphate + N-(L-Arginino)succinate (R01954, EC 6.3.4.5). Catalysed by argininosuccinate synthase: 130809208.
Step 3: N-(L-Arginino)succinate => L-Arginine + Fumarate. N-(L-Arginino)succinate <=> Fumarate + L-Arginine (R01086, EC 4.3.2.1). Catalysed by argininosuccinate lyase: 130828930, 130828933, 130828940.

[Cysteine biosynthesis, serine => cysteine (module M00021, complete in this genome)]
Step 1: L-Serine => O-Acetyl-L-serine. L-Serine + Acetyl-CoA <=> O-Acetyl-L-serine + CoA (R00586, EC 2.3.1.30). Catalysed by serine O-acetyltransferase: 130807971, 130817342, 130818139, 130818141.
Step 2: O-Acetyl-L-serine + Hydrogen sulfide => L-Cysteine. O-Acetyl-L-serine + Hydrogen sulfide <=> L-Cysteine + Acetate (R00897, EC 2.5.1.47). Catalysed by cysteine synthase: 130797253, 130797254, 130797256, 130797257, 130817768, 130817802, 130818083, 130825772; L-3-cyanoalanine synthase/ cysteine synthase: 130811333.

[Phenylalanine biosynthesis, chorismate => phenylpyruvate => phenylalanine (module M00024, partly present)]
Step 1: Chorismate => Prephenate. Reaction R01715 (130801887, 130802822, 130804285), as in step 1 of module M00910.
Step 2: Prephenate => Phenylpyruvate. Prephenate <=> Phenylpyruvate + H2O + CO2 (R01373, EC 4.2.1.51, 4.2.1.91). Catalysed by arogenate/prephenate dehydratase: 130805392, 130806018, 130806536, 130806816, 130821486, 130823758.
Step 3: Phenylpyruvate => L-Phenylalanine. L-Phenylalanine + 2-Oxoglutarate <=> Phenylpyruvate + L-Glutamate (R00694, EC 2.6.1.1, 2.6.1.9). Catalysed by aspartate aminotransferase, chloroplastic: 130804649; histidinol-phosphate aminotransferase: 130810473; aspartate aminotransferase, cytoplasmic: 130802846, 130814968; aspartate aminotransferase, mitochondrial: 130806227; bifunctional aspartate aminotransferase and glutamate/aspartate-prephenate aminotransferase: 130818043.

[Isoleucine biosynthesis, pyruvate => 2-oxobutanoate (module M00535, partly present)]
Step 1: Pyruvate => (R)-2-Methylmalate. Reaction R07399. No gene is listed for this step.
Step 2: (R)-2-Methylmalate => 2-Methylmaleate. (R)-2-Methylmalate <=> 2-Methylmaleate + H2O (R03896, EC 4.2.1.35). Catalysed by 3-isopropylmalate/(R)-2-methylmalate dehydratase large subunit: 130817667, 130818235; 3-isopropylmalate/(R)-2-methylmalate dehydratase small subunit: 130801516.
Step 3: 2-Methylmaleate => D-erythro-3-Methylmalate. 2-Methylmaleate + H2O <=> D-erythro-3-Methylmalate (R03898, EC 4.2.1.35). Catalysed by 3-isopropylmalate/(R)-2-methylmalate dehydratase large subunit: 130817667, 130818235; 3-isopropylmalate/(R)-2-methylmalate dehydratase small subunit: 130801516.
Step 4: D-erythro-3-Methylmalate => 2-Oxobutanoate. 2-Oxobutanoate + CO2 + NADH + H+ <=> D-erythro-3-Methylmalate + NAD+ (R00994, EC 1.1.1.85). Catalysed by 3-isopropylmalate dehydrogenase: 130806343.

[Further reactions]
- N-Acetyl-L-citrulline => L-Citrulline. N-Acetyl-L-citrulline + H2O <=> Acetate + L-Citrulline (R09107, EC 3.5.1.16). Catalysed by acetylornithine deacetylase: 130800905.
- L-Threonine => 2-Oxobutanoate. L-Threonine <=> 2-Oxobutanoate + Ammonia (R00996, EC 4.3.1.19). Catalysed by threonine dehydratase: 130813903, 130827188.
- L-Methionine => S-Adenosyl-L-methionine. Orthophosphate + Diphosphate + S-Adenosyl-L-methionine <=> ATP + L-Methionine + H2O (R00177, EC 2.5.1.6). Catalysed by S-adenosylmethionine synthetase: 130798695, 130800311, 130817830.
- L-Arginine => L-Ornithine + Urea. L-Arginine + H2O <=> L-Ornithine + Urea (R00551, EC 3.5.3.1). Catalysed by arginase: 130811446, 130827348.
- O-Phospho-L-homoserine => L-Threonine. O-Phospho-L-homoserine + H2O <=> L-Threonine + Orthophosphate (R01466, EC 4.2.3.1). Catalysed by threonine synthase: 130827550.
- D-Fructose 6-phosphate <=> D-Fructose 1,6-bisphosphate. ATP + D-Fructose 6-phosphate <=> ADP + D-Fructose 1,6-bisphosphate (R00756, EC 2.7.1.11). Catalysed by 6-phosphofructokinase 1: 130800189, 130801244, 130803979, 130807748, 130809149, 130814801, 130823793.
- D-Fructose 1,6-bisphosphate <=> D-Glyceraldehyde 3-phosphate. D-Fructose 1,6-bisphosphate <=> Glycerone phosphate + D-Glyceraldehyde 3-phosphate (R01068, EC 4.1.2.13). Catalysed by fructose-bisphosphate aldolase, class I: 130806468, 130807340, 130812857, 130813248, 130824276, 130827193.
- 3-(4-Hydroxyphenyl)pyruvate => L-Tyrosine. L-Tyrosine + 2-Oxoglutarate <=> 3-(4-Hydroxyphenyl)pyruvate + L-Glutamate (R00734, EC 2.6.1.1, 2.6.1.9). Catalysed by aspartate aminotransferase, chloroplastic: 130804649; histidinol-phosphate aminotransferase: 130810473; aspartate aminotransferase, cytoplasmic: 130802846, 130814968; aspartate aminotransferase, mitochondrial: 130806227; bifunctional aspartate aminotransferase and glutamate/aspartate-prephenate aminotransferase: 130818043.
- L-Arogenate => L-Tyrosine. L-Arogenate + NADP+ <=> L-Tyrosine + CO2 + NADPH + H+ (R00733, EC 1.3.1.78). Catalysed by arogenate dehydrogenase (NADP+), plant: 130815986, 130815987, 130828225.
- D-Ribose 5-phosphate => 5-Phospho-alpha-D-ribose 1-diphosphate. ATP + D-Ribose 5-phosphate <=> AMP + 5-Phospho-alpha-D-ribose 1-diphosphate (R01049, EC 2.7.6.1). Catalysed by ribose-phosphate pyrophosphokinase: 130800733, 130809733.
- 3-Methyl-2-oxobutanoic acid => alpha-Isopropylmalate. alpha-Isopropylmalate + CoA <=> Acetyl-CoA + 3-Methyl-2-oxobutanoic acid + H2O (R01213, EC 2.3.3.13). Catalysed by 2-isopropylmalate synthase: 130825543.
- alpha-Isopropylmalate => (2R,3S)-3-Isopropylmalate. (2R,3S)-3-Isopropylmalate <=> alpha-Isopropylmalate (R10170, EC 4.2.1.33). Catalysed by 3-isopropylmalate/(R)-2-methylmalate dehydratase large subunit: 130817667, 130818235; 3-isopropylmalate/(R)-2-methylmalate dehydratase small subunit: 130801516.
- (2R,3S)-3-Isopropylmalate => 4-Methyl-2-oxopentanoate. (2R,3S)-3-Isopropylmalate + NAD+ <=> 4-Methyl-2-oxopentanoate + CO2 + NADH + H+ (R10052, EC 1.1.1.85). Catalysed by 3-isopropylmalate dehydrogenase: 130806343.
- L-Aspartate <=> Oxaloacetate. L-Aspartate + 2-Oxoglutarate <=> Oxaloacetate + L-Glutamate (R00355, EC 2.6.1.1). Catalysed by aspartate aminotransferase, chloroplastic: 130804649; aspartate aminotransferase, cytoplasmic: 130802846, 130814968; aspartate aminotransferase, mitochondrial: 130806227.
- L-Aspartate => L-Asparagine. ATP + L-Aspartate + L-Glutamine + H2O <=> AMP + Diphosphate + L-Asparagine + L-Glutamate (R00578, EC 6.3.5.4). Catalysed by asparagine synthase (glutamine-hydrolysing): 130808220, 130820151.
- L-Glutamate => L-Glutamine. ATP + L-Glutamate + Ammonia <=> ADP + Orthophosphate + L-Glutamine (R00253, EC 6.3.1.2). Catalysed by glutamine synthetase: 130801806, 130805044, 130825243, 130825244.
- L-Threonine <=> Glycine. L-Threonine <=> Glycine + Acetaldehyde (R00751, EC 4.1.2.48). Catalysed by threonine aldolase: 130818799, 130828278, 130828279.
- Glycine <=> L-Serine. 5,10-Methylenetetrahydrofolate + Glycine + H2O <=> Tetrahydrofolate + L-Serine (R00945, EC 2.1.2.1). Catalysed by glycine hydroxymethyltransferase: 130804328, 130807399, 130808964, 130811561, 130814629, 130820661, 130821133, 130825852.
- L-Serine => Pyruvate. L-Serine <=> Pyruvate + Ammonia (R00220, EC 4.3.1.19). Catalysed by threonine dehydratase: 130813903, 130827188.
- 2-Oxoglutarate <=> L-Glutamate. L-Alanine + 2-Oxoglutarate <=> Pyruvate + L-Glutamate (R00258, EC 2.6.1.2). Catalysed by alanine transaminase: 130813582, 130827148, 130827150; glutamate--glyoxylate aminotransferase: 130809168, 130820856.
- (S)-1-Pyrroline-5-carboxylate => L-Proline. L-Proline + NAD+ <=> (S)-1-Pyrroline-5-carboxylate + NADH + H+ (R01248, EC 1.5.1.2). Catalysed by pyrroline-5-carboxylate reductase: 130820088, 130826127.
- O-Phospho-L-serine => L-Cysteine. O-Phospho-L-serine + Hydrogen sulfide <=> L-Cysteine + Orthophosphate (R07274, EC 2.5.1.47). Catalysed by cysteine synthase: 130797253, 130797254, 130797256, 130797257, 130817768, 130817802, 130818083, 130825772.
- O-Acetyl-L-serine => S-Sulfo-L-cysteine. O-Acetyl-L-serine + Thiosulfate <=> S-Sulfo-L-cysteine + Acetate (R03132, EC 2.5.1.144). Catalysed by S-sulfo-L-cysteine synthase (O-acetyl-L-serine-dependent): 130818732.
- L-Histidinol => L-Histidine. L-Histidinol + 2 NAD+ + H2O <=> L-Histidine + 2 NADH + 2 H+ (R01158, EC 1.1.1.23). Catalysed by histidinol dehydrogenase: 130811501.
- L-Leucine <=> 4-Methyl-2-oxopentanoate. L-Leucine + 2-Oxoglutarate <=> 4-Methyl-2-oxopentanoate + L-Glutamate (R01090, EC 2.6.1.42). Catalysed by branched-chain amino acid aminotransferase: 130798111, 130807370, 130810563, 130814812.

[Other genes on the map]
- 130806671: glutamate synthase 1 [NADH], chloroplastic isoform X1 [K00264; EC 1.4.1.14]

[Modules complete in this genome]
- Lysine biosynthesis, DAP aminotransferase pathway, aspartate => lysine (M00527)
- Valine/isoleucine biosynthesis, pyruvate => valine / 2-oxobutanoate => isoleucine (M00019)
- Serine biosynthesis, glycerate-3P => serine (M00020)
- Cysteine biosynthesis, serine => cysteine (M00021)
- Shikimate pathway, phosphoenolpyruvate + erythrose-4P => chorismate (M00022)
- Tryptophan biosynthesis, chorismate => tryptophan (M00023)
- Histidine biosynthesis, PRPP => histidine (M00026)
- Ornithine biosynthesis, glutamate => ornithine (M00028)
- Tyrosine biosynthesis, chorismate => arogenate => tyrosine (M00040)
- Citrate cycle, first carbon oxidation, oxaloacetate => 2-oxoglutarate (M00010)
- Glycolysis, core module involving three-carbon compounds (M00002)
- PRPP biosynthesis, ribose-5P => PRPP (M00005)
- Pentose phosphate pathway, non-oxidative phase, fructose-6P => ribose-5P (M00007)
- Proline biosynthesis, glutamate => proline (M00015)
- Methionine biosynthesis, aspartate => homoserine => methionine (M00017)
- Threonine biosynthesis, aspartate => homoserine => threonine (M00018)
- Isoleucine biosynthesis, threonine => 2-oxobutanoate => isoleucine (M00570)
- Leucine biosynthesis, 2-oxoisovalerate => 2-oxoisocaproate (M00432)
- Arginine biosynthesis, ornithine => arginine (M00844)
- Phenylalanine biosynthesis, chorismate => arogenate => phenylalanine (M00910)
